D-Glutamine and D-glutamate metabolism in Helicobacter pylori Puno120
Subsystem of Path2Models BMID000000142716, a genome-scale metabolic model of Helicobacter pylori Puno120. It holds 5 reactions and 5 genes.
The model assigns no subsystems; reactions are grouped by the KEGG pathway of their KEGG reaction, so a group may be only a fragment of its pathway. Arrows are two-way because the pipeline did not curate directions.

1. UDP-N-acetylmuramate:L-alanine ligase (ADP-forming), EC 6.3.2.8
   H(+) + UDP-N-acetylmuramoyl-L-alaninate(3-) + ADP + phosphate <=> ATP + L-alanine zwitterion + UDP-N-acetyl-alpha-D-muramate  (intracellular)
   Genes: HPPN120_03085

2. L-Glutamine amidohydrolase, EC 1.4.1.13, 1.4.7.1, 3.5.1.2, 3.5.1.38, 4.3.3.6, 6.3.5.4, 6.3.5.5
   H2O + L-glutamine zwitterion <=> NH4(+) + L-glutamate  (intracellular)
   Genes: HPPN120_02480

3. L-Glutamate:NADP+ oxidoreductase (deaminating), EC 1.4.1.13, 1.4.1.2, 1.4.1.3, 1.4.1.4
   H2O + NADP(+) + L-glutamate <=> H(+) + NH4(+) + 2-oxoglutarate + NADPH  (intracellular)
   Genes: HPPN120_05200 or HPPN120_03350

4. L-glutamate:NAD+ oxidoreductase (deaminating), EC 1.4.1.2, 1.4.1.3, 1.4.1.4
   H2O + NAD(+) + L-glutamate <=> H(+) + NADH(2-) + NH4(+) + 2-oxoglutarate  (intracellular)
   Genes: HPPN120_05200 or HPPN120_03350

5. glutamate racemase, EC 5.1.1.3
   L-glutamate <=> D-glutamate  (intracellular)
   Genes: HPPN120_02690

Genes: HPPN120_05200, HPPN120_03350, HPPN120_03085, HPPN120_02690, HPPN120_02480